One subsystem of ModelinRefCondition_suc6p (SystemsBioinformatics/cbmpy), a genome-scale metabolic model of an organism or community that the file does not name: 10 reactions.
The model file names no subsystems; reactions are grouped by the subsystem or pathway that their identifiers have in BiGG, VMH, KEGG or MetaCyc, so a group may be only a fragment of its pathway.

1. UDP-6-sulfo-6-deoxyglucose sulfohydrolase, EC 3.13.1.1
   H+ + UDPglucose + Sulfite -> H2O + UDP-6-sulfoquinovose  (cytosol)

2. sulfoquinovosyltransferase  (n-C18_2)
   H2O + 1,2-Diacyl-sn-glycerol (dioctadec-9-12-dienoyl, n-C18_2) + UDP-6-sulfoquinovose -> H+ + UDP + Sulfoquinovosyldiacylglycerol (n-C18_2)  (cytosol)

3. sulfoquinovosyltransferase  (n-C18_0)
   H2O + 1,2-Diacyl-sn-glycerol (dioctadecanoyl, n-C18_0) + UDP-6-sulfoquinovose -> H+ + UDP + Sulfoquinovosyldiacylglycerol (n-C18_0)  (cytosol)

4. sulfoquinovosyltransferase  (n-C18_1)
   H2O + 1,2-Diacyl-sn-glycerol (dioctadec-9-enoyl, n-C18_1) + UDP-6-sulfoquinovose -> H+ + UDP + Sulfoquinovosyldiacylglycerol (n-C18_1)  (cytosol)

5. sulfoquinovosyltransferase  (n-C18_4)
   H2O + 1,2-Diacyl-sn-glycerol (dioctadec-6-9-12-15-tetraenoyl, n-C18_4) + UDP-6-sulfoquinovose -> H+ + UDP + Sulfoquinovosyldiacylglycerol (n-C18_4)  (cytosol)

6. sulfoquinovosyltransferase  (n-C18_3)
   H2O + 1,2-Diacyl-sn-glycerol (dioctadec-9-12-15-trienoyl, n-C18_3) + UDP-6-sulfoquinovose -> H+ + UDP + Sulfoquinovosyldiacylglycerol (n-C18_3)  (cytosol)

7. sulfoquinovosyltransferase  (n-C16_1)
   H2O + 1,2-Diacyl-sn-glycerol (dihexadec-9-enoyl, n-C16_1) + UDP-6-sulfoquinovose -> H+ + UDP + Sulfoquinovosyldiacylglycerol (n-C16_1)  (cytosol)

8. sulfoquinovosyltransferase  (n-C16_0)
   H2O + 1,2-Diacyl-sn-glycerol (dihexadecanoyl, n-C16_0) + UDP-6-sulfoquinovose -> H+ + UDP + Sulfoquinovosyldiacylglycerol (n-C16_0)  (cytosol)

9. sulfoquinovosyltransferase  (n-C18_1)
   H2O + 1,2-Diacyl-sn-glycerol (dioctadec-11-enoyl, n-C18_1) + UDP-6-sulfoquinovose -> H+ + UDP + Sulfoquinovosyldiacylglycerol (n-C18_1)  (cytosol)

10. sulfoquinovosyltransferase  (n-C18_3)
   H2O + 1,2-Diacyl-sn-glycerol (dioctadec-6-9-12-trienoyl, n-C18_3) + UDP-6-sulfoquinovose -> H+ + UDP + Sulfoquinovosyldiacylglycerol (n-C18_3)  (cytosol)

Subsystem: Sulfolipid Biosynthesis